Cardiolipin Biosynthesis CL(16:0/18:0/18:1(9Z)/20:4(8Z,11Z,14Z,17Z)) (SMP0083574, PW084592)

Organism: Caenorhabditis elegans
Category: Metabolite Pathway / Metabolic

Summary:
Cardiolipin (CL) is an important component of the inner mitochondrial membrane where it constitutes about 20% of the total lipid composition. It is essential for the optimal function of numerous enzymes that are involved in mitochondrial energy metabolism (Wikipedia). Cardiolipin biosynthesis occurs mainly in the mitochondria, but there also exists an alternative synthesis route for CDP-diacylglycerol that takes place in the endoplasmic reticulum. This second route may supplement this pathway. All membrane-localized enzymes are coloured dark green in the image. First, dihydroxyacetone phosphate (or glycerone phosphate) from glycolysis is used by the cytosolic enzyme glycerol-3-phosphate dehydrogenase [NAD(+)] to synthesize sn-glycerol 3-phosphate. Second, the mitochondrial outer membrane enzyme glycerol-3-phosphate acyltransferase esterifies an acyl-group to the sn-1 position of sn-glycerol 3-phosphate to form 1-acyl-sn-glycerol 3-phosphate (lysophosphatidic acid or LPA). Third, the enzyme 1-acyl-sn-glycerol-3-phosphate acyltransferase converts LPA into phosphatidic acid (PA or 1,2-diacyl-sn-glycerol 3-phosphate) by esterifying an acyl-group to the sn-2 position of the glycerol backbone. PA is then transferred to the inner mitochondrial membrane to continue cardiolipin synthesis. Fourth, magnesium-dependent phosphatidate cytidylyltransferase catalyzes the conversion of PA into CDP-diacylglycerol. Fifth, CDP-diacylglycerol--glycerol-3-phosphate 3-phosphatidyltransferase synthesizes phosphatidylglycerophosphate (PGP). Sixth, phosphatidylglycerophosphatase and protein-tyrosine phosphatase dephosphorylates PGP to form phosphatidylglycerol (PG). Last, cardiolipin synthase catalyzes the synthesis of cardiolipin by transferring a phosphatidyl group from a second CDP-diacylglycerol to PG.

Reactions:
1. NADH + Dihydroxyacetone phosphate + Hydrogen Ion => NAD + Glycerol 3-phosphate; catalysed by Glycerol-3-phosphate dehydrogenase [NAD(+)], cytoplasmic (gpdh-2)
2. Palmityl-CoA + Glycerol 3-phosphate => Coenzyme A + LPA(16:0/0:0); catalysed by Probable glycerol-3-phosphate acyltransferase, mitochondrial (acl-6)
3. Stearoyl-CoA + LPA(16:0/0:0) => Coenzyme A + PA(16:0/18:0); catalysed by Putative 1-acyl-sn-glycerol-3-phosphate acyltransferase acl-1 (acl-1)
4. Transport: PA(16:0/18:0) [Mitochondrial Outer Membrane] => PA(16:0/18:0) [Mitochondrial Inner Membrane]
5. Cytidine triphosphate + PA(16:0/18:0) => CDP-DG(16:0/18:0) + Pyrophosphate; catalysed by Phosphatidate cytidylyltransferase (cdgs-1); EC 2.7.7.41
6. CDP-DG(16:0/18:0) + Glycerol 3-phosphate => Cytidine monophosphate + PGP(16:0/18:0); catalysed by CDP-diacylglycerol--glycerol-3-phosphate 3-phosphatidyltransferase (pgs-1); EC 2.7.8.5
7. Water + PGP(16:0/18:0) => PG(16:0/18:0) + Phosphate; catalysed by Uncharacterized protein (F13D11.3)
8. PG(16:0/18:0) + CDP-DG(18:1(9Z)/20:4(8Z,11Z,14Z,17Z)) => Cytidine monophosphate + CL(16:0/18:0/18:1(9Z)/20:4(8Z,11Z,14Z,17Z)); catalysed by Probable cardiolipin synthase (CMP-forming) (crls-1)

Linked pathways:
Glycolysis via Dihydroxyacetone phosphate

Proteins:
Probable glycerol-3-phosphate dehydrogenase 2 (gpdh-2, P34517); Probable cardiolipin synthase (CMP-forming) (crls-1, O01916); Uncharacterized protein (F13D11.3, Q19388); CDP-diacylglycerol--glycerol-3-phosphate 3-phosphatidyltransferase (pgs-1, Q9BL79); Phosphatidate cytidylyltransferase (cdgs-1, P53439); Putative 1-acyl-sn-glycerol-3-phosphate acyltransferase acl-1 (acl-1, Q93841); Probable glycerol-3-phosphate acyltransferase, mitochondrial (acl-6, Q22949)

Metabolites:
CDP-DG(16:0/18:0); CDP-DG(18:1(9Z)/20:4(8Z,11Z,14Z,17Z)); CL(16:0/18:0/18:1(9Z)/20:4(8Z,11Z,14Z,17Z)); Coenzyme A; Cytidine monophosphate; Cytidine triphosphate; Dihydroxyacetone phosphate; Glycerol 3-phosphate; Hydrogen Ion; LPA(16:0/0:0); NAD; NADH; PA(16:0/18:0); PG(16:0/18:0); PGP(16:0/18:0); Palmityl-CoA; Phosphate; Pyrophosphate; Stearoyl-CoA; Water

References:
PMID 22409430, PMID 28978773, PMID 26121959, PMID 7906398, PMID 9851916, PMID 24449268